Reactions with no subsystem in Bacillus cereus var. anthracis (strain CI) (part 4 of 6)
Subsystem of Path2Models BMID000000140500, a genome-scale metabolic model of Bacillus cereus var. anthracis (strain CI). It holds 774 reactions and 744 genes.

reaction | equation | compartment | EC | gene rule | PMID
MNXR20687_i | acetoacetate + L-3-aminobutanoyl-CoA(3-) <-> acetyl-CoA(4-) + (5S)-5-amino-3-oxohexanoic acid zwitterion | intracellular | - | - | -
MNXR60760_i: Acetyl-CoA:N-hydroxyarylamine O-acetyltransferase | CoA + N-acetoxyarylamine <-> an N-hydroxy-arylamine + acetyl-CoA(4-) | intracellular | 2.3.1.118 | MetaCyc_GHO7_2629_MONOMER | -
MNXR56842_i: Acetyl-CoA:2-deoxystreptamine-antibiotic N3'-acetyltransferase | CoA + N(3')-acetyl-2-deoxystreptamine antibiotic <-> a 2-deoxystreptamine antibiotic + acetyl-CoA(4-) | intracellular | 2.3.1.81 | MetaCyc_GHO7_2827_MONOMER | -
MNXR19372_i | CoA + a ribosomal protein-N-acetyl-L-alanine <-> acetyl-CoA(4-) + a ribosomal protein-L-alanine | intracellular | 2.3.1.128 | MetaCyc_GHO7_298_MONOMER or MetaCyc_GHO7_1571_MONOMER or MetaCyc_GHO7_1820_MONOMER or MetaCyc_GHO7_1945_MONOMER or MetaCyc_GHO7_2267_MONOMER or MetaCyc_GHO7_2307_MONOMER or MetaCyc_GHO7_2316_MONOMER or MetaCyc_GHO7_2614_MONOMER or MetaCyc_GHO7_2901_MONOMER or MetaCyc_GHO7_2960_MONOMER or MetaCyc_GHO7_4033_MONOMER | -
MNXR62625_i | CoA + β-ketovaleryl-CoA <-> acetyl-CoA(4-) + propanoyl-CoA | intracellular | 2.3.1.9 | MetaCyc_GHO7_3504_MONOMER or MetaCyc_GHO7_3911_MONOMER or MetaCyc_GHO7_5233_MONOMER | -
MNXR62028_i | CoA + 2-methylacetoacetyl-CoA(4-) <-> acetyl-CoA(4-) + propanoyl-CoA | intracellular | 2.3.1.9 | MetaCyc_GHO7_3504_MONOMER or MetaCyc_GHO7_3911_MONOMER or MetaCyc_GHO7_5233_MONOMER | -
MNXR62080_i | H(+) + ADP + phosphate + (S)-methylmalonyl-CoA <-> ATP + bicarbonate + propanoyl-CoA | intracellular | 6.4.1.3 | MetaCyc_GHO7_2464_MONOMER or MetaCyc_GHO7_2468_MONOMER | -
MNXR20175_i | H(+) + a carboxylated-biotinylated [BCCP dimer] + ADP + phosphate <-> ATP + bicarbonate + a biotinylated [BCCP dimer] | intracellular | 6.3.4.14 | - | -
MNXR6776_i | oxaloacetate + phosphate <-> bicarbonate + phosphoenolpyruvate | intracellular | 4.1.1.31 | - | -
MNXR1067_i: R07641 | 2 H(+) + carbamoyl phosphate(2-) + 2 ADP + phosphate <-> NH4(+) + 2 ATP + bicarbonate | intracellular | 6.3.4.16, 6.3.5.5 | MetaCyc_GHO7_3769_MONOMER or MetaCyc_GHO7_3770_MONOMER | -
MNXR61852_i | H(+) + ADP + phosphate + malonyl-CoA <-> acetyl-CoA(4-) + ATP + bicarbonate | intracellular | 6.4.1.2 | MetaCyc_GHO7_445_MONOMER or MetaCyc_GHO7_2465_MONOMER or MetaCyc_GHO7_4069_MONOMER or MetaCyc_GHO7_4070_MONOMER or MetaCyc_GHO7_4499_MONOMER or MetaCyc_GHO7_4500_MONOMER | -
MNXR61851_i | CoA + acetoacetyl-CoA <-> 2 acetyl-CoA(4-) | intracellular | 2.3.1.9 | MetaCyc_GHO7_3504_MONOMER or MetaCyc_GHO7_3911_MONOMER or MetaCyc_GHO7_5233_MONOMER | -
MNXR63875_i | a biotinylated [BCCP dimer] + malonyl-CoA <-> a carboxylated-biotinylated [BCCP dimer] + acetyl-CoA(4-) | intracellular | 6.4.1.2 | MetaCyc_GHO7_445_MONOMER or MetaCyc_GHO7_2465_MONOMER or MetaCyc_GHO7_4069_MONOMER or MetaCyc_GHO7_4070_MONOMER or MetaCyc_GHO7_4499_MONOMER or MetaCyc_GHO7_4500_MONOMER | -
MNXR8812_i: acetyl-CoA:phosphinothricin N-acetyltransferase | H(+) + CoA + N-acetylphosphinatothricinate(2-) <-> acetyl-CoA(4-) + phosphinothricin(1-) | intracellular | 2.3.1.183 | MetaCyc_GHO7_2715_MONOMER | -
MNXR62627_i | CoA + 3-oxohexanoyl-CoA <-> acetyl-CoA(4-) + butanoyl-CoA | intracellular | 2.3.1.16 | MetaCyc_GHO7_4916_MONOMER | -
MNXR63950_i | CoA + 3-oxo-5,6-dehydrosuberyl-CoA <-> acetyl-CoA(4-) + 2,3-dehydroadipyl-CoA | intracellular | 2.3.1.16, 2.3.1.n11 | MetaCyc_GHO7_4916_MONOMER | -
MNXR63951_i | H2O + 2,3-dehydroadipyl-CoA <-> 3-hydroxyadipyl-CoA | intracellular | 4.2.1.17 | MetaCyc_GHO7_2863_MONOMER or MetaCyc_GHO7_383_MONOMER or MetaCyc_GHO7_2253_MONOMER or MetaCyc_GHO7_3403_MONOMER or MetaCyc_GHO7_4428_MONOMER or MetaCyc_GHO7_4917_MONOMER | -
MNXR63213_i | CoA + 3-oxoadipyl-CoA(5-) <-> acetyl-CoA(4-) + succinyl-CoA | intracellular | 2.3.1.174 | MetaCyc_GHO7_5233_MONOMER | -
MNXR64196_i | H2O + (S)-2,3,4,5-tetrahydrodipicolinate(2-) + succinyl-CoA <-> CoA + L-2-succinylamino-6-oxoheptanedioate(3-) | intracellular | 2.3.1.117 | MetaCyc_GHO7_3864_MONOMER | -
MNXR61980_i | CoA + O-succinyl-L-homoserinate(1-) <-> L-homoserine zwitterion + succinyl-CoA | intracellular | 2.3.1.46 | MetaCyc_GHO7_5294_MONOMER | -
MNXR22325_i | CoA + 3,22-dioxochol-4-en-24-oyl-CoA <-> acetyl-CoA(4-) + 3-oxo-23,24-bisnorchol-4-en-22-oyl-CoA | intracellular | 2.3.1.16 | MetaCyc_GHO7_4916_MONOMER | -
MNXR8067_i: Acetyl-CoA:kanamycin-B N6'-acetyltransferase | H(+) + CoA + N(6')-acetylkanamycin B(4+) <-> acetyl-CoA(4-) + kanamycin B(5+) | intracellular | 2.3.1.82 | MetaCyc_GHO7_2471_MONOMER | -
MNXR61995_i | CoA + 3-oxo-fatty acyl-CoA(4-) <-> acetyl-CoA(4-) + a 2,3,4-saturated fatty acyl CoA | intracellular | 2.3.1.16 | MetaCyc_GHO7_4916_MONOMER | -
MNXR61857_i | an oxidized electron-transfer flavoprotein + a 2,3,4-saturated fatty acyl CoA <-> a reduced electron-transfer flavoprotein + a trans-2-enoyl-CoA | intracellular | 1.3.8.- | MetaCyc_GHO7_2249_MONOMER or MetaCyc_GHO7_2463_MONOMER or MetaCyc_GHO7_2989_MONOMER or MetaCyc_GHO7_4915_MONOMER | -
MNXR63112_i | an oxidized electron-transfer flavoprotein + decanoyl-CoA <-> a reduced electron-transfer flavoprotein + trans-dec-2-enoyl-CoA | intracellular | 1.3.8.7 | MetaCyc_GHO7_2249_MONOMER or MetaCyc_GHO7_2463_MONOMER or MetaCyc_GHO7_2989_MONOMER or MetaCyc_GHO7_4915_MONOMER | -
MNXR62459_i | an oxidized electron-transfer flavoprotein + a medium-chain 2,3,4-saturated fatty acyl CoA <-> a reduced electron-transfer flavoprotein + a medium-chain trans-2,3-dehydroacyl-CoA | intracellular | 1.3.8.7 | MetaCyc_GHO7_2249_MONOMER or MetaCyc_GHO7_2463_MONOMER or MetaCyc_GHO7_2989_MONOMER or MetaCyc_GHO7_4915_MONOMER | -
MNXR36760_i | an oxidized electron-transfer flavoprotein + 2-methylbutanoyl-CoA <-> a reduced electron-transfer flavoprotein + 2-methylbut-2-enoyl-CoA | intracellular | 1.3.8.5 | - | -
MNXR20180_i | crotonoyl-CoA(4-) + a reduced electron-transfer flavoprotein <-> an oxidized electron-transfer flavoprotein + butanoyl-CoA | intracellular | 1.3.8.1 | MetaCyc_GHO7_5230_MONOMER or MetaCyc_GHO7_5231_MONOMER | -
MNXR62994_i | an oxidized electron-transfer flavoprotein + a short-chain 2,3,4-saturated fatty acyl CoA <-> a reduced electron-transfer flavoprotein + a short-chain trans-2,3-dehydroacyl-CoA | intracellular | 1.3.8.1 | MetaCyc_GHO7_5230_MONOMER or MetaCyc_GHO7_5231_MONOMER | -
MNXR61623_i | acetoacetate + butanoyl-CoA <-> butyrate + acetoacetyl-CoA | intracellular | 2.8.3.9 | MetaCyc_GHO7_2207_MONOMER | -
MNXR62429_i | H(+) + NADH(2-) + acetoacetyl-CoA <-> (S)-3-hydroxybutanoyl-CoA(4-) + NAD(+) | intracellular | 1.1.1.35 | MetaCyc_GHO7_5232_MONOMER | -
MNXR22917_i | H(+) + NADH(2-) + a [2-oxoglutarate dehydrogenase E2 protein] N6-lipoyl-L-lysine <-> a [2-oxoglutarate dehydrogenase E2 protein] N6-dihydrolipoyl-L-lysine + NAD(+) | intracellular | 1.8.1.4 | MetaCyc_GHO7_2677_MONOMER or MetaCyc_GHO7_3852_MONOMER or MetaCyc_GHO7_4047_MONOMER | -
MNXR61473_i | H(+) + NADH(2-) + a [lipoyl-carrier protein] N6-lipoyl-L-lysine <-> a [lipoyl-carrier protein] N6-dihydrolipoyl-L-lysine + NAD(+) | intracellular | 1.8.1.4 | MetaCyc_GHO7_2677_MONOMER or MetaCyc_GHO7_3852_MONOMER or MetaCyc_GHO7_4047_MONOMER | -
MNXR22689_i | H(+) + NADH(2-) + 3-indoleglycolaldehyde <-> NAD(+) + indole-3-glycol | intracellular | 1.1.1.1 | MetaCyc_GHO7_3345_MONOMER or MetaCyc_GHO7_3369_MONOMER or MetaCyc_GHO7_210_MONOMER or MetaCyc_GHO7_2181_MONOMER or MetaCyc_GHO7_2565_MONOMER or MetaCyc_GHO7_3012_MONOMER | -
MNXR21032_i | H(+) + NADH(2-) + (5-hydroxyindol-3-yl)acetaldehyde <-> NAD(+) + 5-hydroxytryptophol | intracellular | 1.1.1.1 | MetaCyc_GHO7_3345_MONOMER or MetaCyc_GHO7_3369_MONOMER or MetaCyc_GHO7_210_MONOMER or MetaCyc_GHO7_2181_MONOMER or MetaCyc_GHO7_2565_MONOMER or MetaCyc_GHO7_3012_MONOMER | -
MNXR8037_i: fluoroacetaldehyde:NAD+ oxidoreductase | H2O + fluoroacetaldehyde + NAD(+) <-> 2 H(+) + NADH(2-) + fluoroacetate | intracellular | 1.2.1.69 | - | -
MNXR61936_i | 2 H(+) + NADH(2-) + sirohydrochlorin <-> H(+) + precorrin-2(7-) + NAD(+) | intracellular | 1.3.1.76 | MetaCyc_GHO7_2055_MONOMER | -
MNXR63613_i | 4 H(+) + cobalt-precorrin-2 <-> precorrin-2(7-) + Co(2+) | intracellular | 4.99.1.3 | MetaCyc_GHO7_1436_MONOMER | -
MNXR16261_i: 3-Methylbutanol:NAD(P) oxidoreductase | H(+) + NADH(2-) + 3-methylbutanal <-> isoamylol + NAD(+) | intracellular | 1.1.1.1, 1.1.1.265 | MetaCyc_GHO7_3345_MONOMER or MetaCyc_GHO7_3369_MONOMER or MetaCyc_GHO7_210_MONOMER or MetaCyc_GHO7_2181_MONOMER or MetaCyc_GHO7_2565_MONOMER or MetaCyc_GHO7_3012_MONOMER | -
RXN66-478 | phytol + NAD(+) <-> phytenal: C20H38O + NADH(2-) + H(+) | intracellular | - | MetaCyc_GHO7_3345_MONOMER or MetaCyc_GHO7_3369_MONOMER or MetaCyc_GHO7_210_MONOMER or MetaCyc_GHO7_2181_MONOMER or MetaCyc_GHO7_2565_MONOMER or MetaCyc_GHO7_3012_MONOMER | -
MNXR21100_i | H(+) + NADH(2-) + 3-methoxy-4-hydroxyphenylglycolaldehyde <-> 3-methoxy-4-hydroxyphenylglycol + NAD(+) | intracellular | 1.1.1.1 | MetaCyc_GHO7_3345_MONOMER or MetaCyc_GHO7_3369_MONOMER or MetaCyc_GHO7_210_MONOMER or MetaCyc_GHO7_2181_MONOMER or MetaCyc_GHO7_2565_MONOMER or MetaCyc_GHO7_3012_MONOMER | -
MNXR21503_i | H(+) + NADH(2-) + 3-dehydrocholate <-> isocholate + NAD(+) | intracellular | - | - | -
MNXR8926_i: Secondary_alcohol:NAD+ oxidoreductase | H(+) + NADH(2-) + ketone <-> a secondary alcohol + NAD(+) | intracellular | 1.1.1.1, 1.1.1.- | MetaCyc_GHO7_667_MONOMER or MetaCyc_GHO7_792_MONOMER or MetaCyc_GHO7_863_MONOMER or MetaCyc_GHO7_2509_MONOMER or MetaCyc_GHO7_3269_MONOMER or MetaCyc_GHO7_3270_MONOMER or MetaCyc_GHO7_3345_MONOMER or MetaCyc_GHO7_3369_MONOMER or MetaCyc_GHO7_3389_MONOMER or MetaCyc_GHO7_210_MONOMER or MetaCyc_GHO7_2181_MONOMER or MetaCyc_GHO7_2565_MONOMER or MetaCyc_GHO7_3012_MONOMER | -
MNXR62610_i | H(+) + NADH(2-) + 3-oxodecanoyl-CoA <-> (S)-3-hydroxydecanoyl-CoA + NAD(+) | intracellular | 1.1.1.35 | MetaCyc_GHO7_5232_MONOMER | -
MNXR22914_i | H(+) + NADH(2-) + 3-methylthiopropanal <-> 3-methylthiopropanol + NAD(+) | intracellular | 1.1.1.1 | MetaCyc_GHO7_3345_MONOMER or MetaCyc_GHO7_3369_MONOMER or MetaCyc_GHO7_210_MONOMER or MetaCyc_GHO7_2181_MONOMER or MetaCyc_GHO7_2565_MONOMER or MetaCyc_GHO7_3012_MONOMER | -
MNXR61938_i | DNA + NAD(+) + (deoxynucleotides)(m) <-> AMP + beta-nicotinamide D-ribonucleotide + (deoxynucleotides)(m) | intracellular | 6.5.1.2 | MetaCyc_GHO7_340_MONOMER | -
RXN-13872 | NAD(+) <-> cyclic ADP-ribose: C15H20N5O13P2 + nicotinamide | intracellular | - | - | -
RXN-13873 | cyclic ADP-ribose: C15H20N5O13P2 + H2O <-> ADP-D-ribose + H(+) | intracellular | - | - | -
MNXR61443_i | H(+) + NADH(2-) + 2-methylacetoacetyl-CoA(4-) <-> 2-methyl-3-hydroxybutyryl-CoA + NAD(+) | intracellular | 1.1.1.178 | - | -
MNXR64201_i | H2O + 2-methylbut-2-enoyl-CoA <-> 2-methyl-3-hydroxybutyryl-CoA | intracellular | 4.2.1.17 | MetaCyc_GHO7_2863_MONOMER or MetaCyc_GHO7_383_MONOMER or MetaCyc_GHO7_2253_MONOMER or MetaCyc_GHO7_3403_MONOMER or MetaCyc_GHO7_4428_MONOMER or MetaCyc_GHO7_4917_MONOMER | -
MNXR62629_i | H(+) + NADH(2-) + 3-oxohexanoyl-CoA <-> (S)-3-hydroxyhexanoyl-CoA + NAD(+) | intracellular | 1.1.1.35 | MetaCyc_GHO7_5232_MONOMER | -
MNXR32040_i: (S)-3-methyl-2-oxopentanoate:NAD+ 2-oxidoreductase (CoA-methylbutanoylating) | CoA + (S)-3-methyl-2-oxovalerate + NAD(+) <-> NADH(2-) + CO(2) + 2-methylbutanoyl-CoA | intracellular | 1.2.1.-, 1.2.1.25 | MetaCyc_GHO7_3852_MONOMER | -
MNXR731_i: R03758 | 2 H(+) + L-2-amino-3-oxobutanoate <-> ammonioacetone + CO(2) | intracellular | 1.1.1.103 | - | -
MNXR11510_i | 2 H(+) + urea-1-carboxylate + ADP + phosphate <-> urea + CO(2) + H2O + ATP | intracellular | 6.3.4.6 | MetaCyc_GHO7_2979_MONOMER | -
MNXR20389_i | glycine + a [glycine-cleavage complex H protein] N6-lipoyl-L-lysine <-> a [glycine-cleavage complex H protein] N6-aminomethyldihydrolipoyl-L-lysine + CO(2) | intracellular | 1.4.4.2 | MetaCyc_GHO7_4110_MONOMER or MetaCyc_GHO7_4111_MONOMER | -
MNXR64061_i | H(+) + 2-carboxyl-cerotoyl-CoA <-> hexacosanoyl-CoA + CO(2) | intracellular | 6.4.1.3 | MetaCyc_GHO7_2464_MONOMER or MetaCyc_GHO7_2468_MONOMER | -
MNXR63788_i | H(+) + a palmitoyl-[acp] + malonyl-CoA <-> a 3-oxo-stearoyl-[acp] + CoA + CO(2) | intracellular | 2.3.1.41 | MetaCyc_GHO7_1185_MONOMER or MetaCyc_GHO7_1186_MONOMER | -
MNXR22554_i | H(+) + urea + L-canaline <-> L-canavanine + H2O | intracellular | 3.5.3.1 | MetaCyc_GHO7_189_MONOMER | -
MNXR21331_i | H(+) + NADH(2-) + 4-hydroxybenzoyl-acetyl-CoA <-> 3-(4-hydroxyphenyl)-3-hydroxy-propionyl-CoA + NAD(+) | intracellular | 1.1.1.35 | MetaCyc_GHO7_5232_MONOMER | -
MNXR21330_i | H2O + 4-coumaroyl-CoA <-> 3-(4-hydroxyphenyl)-3-hydroxy-propionyl-CoA | intracellular | 4.2.1.17 | MetaCyc_GHO7_2863_MONOMER or MetaCyc_GHO7_383_MONOMER or MetaCyc_GHO7_2253_MONOMER or MetaCyc_GHO7_3403_MONOMER or MetaCyc_GHO7_4428_MONOMER or MetaCyc_GHO7_4917_MONOMER | -
MNXR22345_i | H(+) + NADH(2-) + 3-[(3aS,4S,5R,7aS)-5-hydroxy-7a-methyl-1-oxo-octahydro-1H-inden-4-yl]-3-oxopropanoyl-CoA <-> NAD(+) + 3-[(3aS,4S,5R,7aS)-5-hydroxy-7a-methyl-1-oxo-octahydro-1H-inden-4-yl]-3-hydroxypropanoyl-CoA | intracellular | 1.1.1.35 | MetaCyc_GHO7_5232_MONOMER | -
MNXR22344_i | H2O + (2E)-3-[(3aS,4S,5R,7aS)-5-hydroxy-7a-methyl-1-oxo-octahydro-1H-inden-4-yl]prop-2-enoyl-CoA <-> 3-[(3aS,4S,5R,7aS)-5-hydroxy-7a-methyl-1-oxo-octahydro-1H-inden-4-yl]-3-hydroxypropanoyl-CoA | intracellular | 4.2.1.- | - | -
MNXR11142_i | H(+) + NADH(2-) + D-proline zwitterion <-> 5-aminopentanoate + NAD(+) | intracellular | 1.21.4.-, 1.21.4.1 | - | -
MNXR20704_i | H2O + octanal + NAD(+) <-> 2 H(+) + NADH(2-) + octanoate | intracellular | 1.2.1.3 | MetaCyc_GHO7_3430_MONOMER | -
MNXR22348_i | NADH(2-) + H2O <-> (6S)-6beta-hydroxy-1,4,5,6-tetrahydronicotinamide adenine dinucleotide | intracellular | - | - | -
MNXR64215_i | H2O + 2 NAD(+) + UDP-N-acetyl-alpha-D-mannosamine <-> 3 H(+) + 2 NADH(2-) + UDP-N-acetyl-beta-D-mannosaminouronate | intracellular | 1.1.1.- | MetaCyc_GHO7_5158_MONOMER | -
MNXR2041_i | diphosphate(3-) + AMP + octanoyl-CoA(4-) <-> CoA + ATP + octanoate | intracellular | 6.2.1.2, 6.2.1.3 | MetaCyc_GHO7_1910_MONOMER or MetaCyc_GHO7_3505_MONOMER | -
MNXR10776_i | H(+) + butyrate + 1,2-dibutyrin <-> tributyrin + H2O | intracellular | 3.1.1.13, 3.1.1.2, 3.1.1.3 | MetaCyc_GHO7_1035_MONOMER or MetaCyc_GHO7_2531_MONOMER | -
MNXR20332_i | a cis-3-enoyl-CoA <-> a trans-2-enoyl-CoA | intracellular | 5.3.3.8 | MetaCyc_GHO7_2863_MONOMER | -
MNXR22911_i | H2O + a trans-2-enoyl-CoA <-> a (3R)-3-hydroxyacyl-CoA | intracellular | 4.2.1.119 | MetaCyc_GHO7_2863_MONOMER | -
MNXR22956_i | a cis-2-enoyl-CoA + H2O <-> a (3R)-3-hydroxyacyl-CoA | intracellular | 4.2.1.17 | MetaCyc_GHO7_2863_MONOMER or MetaCyc_GHO7_383_MONOMER or MetaCyc_GHO7_2253_MONOMER or MetaCyc_GHO7_3403_MONOMER or MetaCyc_GHO7_4428_MONOMER or MetaCyc_GHO7_4917_MONOMER | -
MNXR9151_i: 2-amino-4-ketopentanoate thiolase | CoA + 2-amino-4-oxopentanoic acid zwitterion <-> D-alanine zwitterion + acetyl-CoA(4-) | intracellular | 2.3.1.- | - | -
MNXR63113_i | CoA + 3-oxodecanoyl-CoA <-> acetyl-CoA(4-) + octanoyl-CoA(4-) | intracellular | 2.3.1.16 | - | -
MNXR21332_i | CoA + 4-hydroxybenzoyl-acetyl-CoA <-> acetyl-CoA(4-) + 4-hydroxybenzoyl-CoA(4-) | intracellular | 2.3.1.16 | MetaCyc_GHO7_4916_MONOMER | -
MNXR62278_i | H(+) + a peptidoglycan with D,D cross-link (S. aureus) + 4 D-alanine zwitterion + Undecaprenyl diphosphate <-> 2 a peptidoglycan dimer (S. aureus) + 3 H2O | intracellular | 3.4.16.4 | MetaCyc_GHO7_14_MONOMER or MetaCyc_GHO7_1284_MONOMER or MetaCyc_GHO7_1478_MONOMER or MetaCyc_GHO7_1706_MONOMER or MetaCyc_GHO7_1882_MONOMER or MetaCyc_GHO7_1984_MONOMER or MetaCyc_GHO7_2184_MONOMER or MetaCyc_GHO7_2440_MONOMER or MetaCyc_GHO7_2474_MONOMER or MetaCyc_GHO7_2925_MONOMER or MetaCyc_GHO7_3034_MONOMER or MetaCyc_GHO7_3964_MONOMER or MetaCyc_GHO7_4418_MONOMER or MetaCyc_GHO7_4757_MONOMER or MetaCyc_GHO7_4919_MONOMER or MetaCyc_GHO7_5278_MONOMER | -
MNXR62347_i | H(+) + a peptidoglycan dimer (S. aureus) + Undecaprenyl diphosphate <-> 2 undecaprenyldiphospho-N-acetyl-(N-acetylglucosaminyl)muramoyl-L-alanyl-D-isoglutaminyl-(glycyl)5-L-lysyl-D-alanyl-D-alanine | intracellular | 2.4.1.129 | MetaCyc_GHO7_1463_MONOMER | -
MNXR19851_i | D-alanine zwitterion + a N-acetylglucosamine--N-acetylmuramyl-(tetrapeptide) pyrophosphoryl-undecaprenol <-> a lipid II + H2O | intracellular | 3.4.16.4 | MetaCyc_GHO7_14_MONOMER or MetaCyc_GHO7_1284_MONOMER or MetaCyc_GHO7_1478_MONOMER or MetaCyc_GHO7_1706_MONOMER or MetaCyc_GHO7_1882_MONOMER or MetaCyc_GHO7_1984_MONOMER or MetaCyc_GHO7_2184_MONOMER or MetaCyc_GHO7_2440_MONOMER or MetaCyc_GHO7_2474_MONOMER or MetaCyc_GHO7_2925_MONOMER or MetaCyc_GHO7_3034_MONOMER or MetaCyc_GHO7_3964_MONOMER or MetaCyc_GHO7_4418_MONOMER or MetaCyc_GHO7_4757_MONOMER or MetaCyc_GHO7_4919_MONOMER or MetaCyc_GHO7_5278_MONOMER | -
MNXR62358_i | H(+) + a peptidoglycan with D,D cross-link (E. faecium) + 4 D-alanine zwitterion + Undecaprenyl diphosphate <-> 2 a peptidoglycan dimer (E. faeciums) + 3 H2O | intracellular | 3.4.16.4 | MetaCyc_GHO7_14_MONOMER or MetaCyc_GHO7_1284_MONOMER or MetaCyc_GHO7_1478_MONOMER or MetaCyc_GHO7_1706_MONOMER or MetaCyc_GHO7_1882_MONOMER or MetaCyc_GHO7_1984_MONOMER or MetaCyc_GHO7_2184_MONOMER or MetaCyc_GHO7_2440_MONOMER or MetaCyc_GHO7_2474_MONOMER or MetaCyc_GHO7_2925_MONOMER or MetaCyc_GHO7_3034_MONOMER or MetaCyc_GHO7_3964_MONOMER or MetaCyc_GHO7_4418_MONOMER or MetaCyc_GHO7_4757_MONOMER or MetaCyc_GHO7_4919_MONOMER or MetaCyc_GHO7_5278_MONOMER | -
MNXR62357_i | H(+) + a peptidoglycan dimer (E. faeciums) + Undecaprenyl diphosphate <-> 2 N-acetylmuramoyl-L-alanyl-D-isoglutaminyl-N-(β-D-asparaginyl)-L-lysyl-D-alanyl-D-alanine-diphosphoundecaprenyl-N-acetylglucosamine | intracellular | 2.4.1.129 | MetaCyc_GHO7_1463_MONOMER | -
MNXR62348_i | a peptidoglycan dimer (meso-diaminopimelate containing) + 2 H2O <-> a peptidoglycan with D,D cross-links (meso-diaminopimelate containing) + 2 D-alanine zwitterion + Undecaprenyl diphosphate | intracellular | 3.4.16.4 | MetaCyc_GHO7_14_MONOMER or MetaCyc_GHO7_1284_MONOMER or MetaCyc_GHO7_1478_MONOMER or MetaCyc_GHO7_1706_MONOMER or MetaCyc_GHO7_1882_MONOMER or MetaCyc_GHO7_1984_MONOMER or MetaCyc_GHO7_2184_MONOMER or MetaCyc_GHO7_2440_MONOMER or MetaCyc_GHO7_2474_MONOMER or MetaCyc_GHO7_2925_MONOMER or MetaCyc_GHO7_3034_MONOMER or MetaCyc_GHO7_3964_MONOMER or MetaCyc_GHO7_4418_MONOMER or MetaCyc_GHO7_4757_MONOMER or MetaCyc_GHO7_4919_MONOMER or MetaCyc_GHO7_5278_MONOMER | -
MNXR62356_i | H(+) + a peptidoglycan tetramer with L,D cross-links (L-lys-D-Asn-L-Lys) + 4 D-alanine zwitterion + Undecaprenyl diphosphate <-> 2 a peptidoglycan dimer (tetrapeptide) + 3 H2O | intracellular | 3.4.16.- | - | -
MNXR62355_i | H(+) + a peptidoglycan dimer (tetrapeptide) + Undecaprenyl diphosphate <-> 2 N-acetylmuramoyl-L-alanyl-D-isoglutaminyl-N-(β-D-asparaginyl)-L-lysyl-D-alanine-diphosphoundecaprenyl-N-acetylglucosamine | intracellular | 2.4.1.129 | MetaCyc_GHO7_1463_MONOMER | -
MNXR21402_i | N-acetylmuramoyl-L-alanyl-D-isoglutaminyl-N-(β-D-asparatyl)-L-lysyl-D-alanine-diphosphoundecaprenyl-N-acetylglucosamine + NH4(+) <-> N-acetylmuramoyl-L-alanyl-D-isoglutaminyl-N-(β-D-asparaginyl)-L-lysyl-D-alanine-diphosphoundecaprenyl-N-acetylglucosamine + H2O | intracellular | - | - | -
MNXR35070_i | D-alanine zwitterion + UDP-N-acetylmuramoyl-L-alanyl-γ-D-glutamyl-L-lysyl-D-alanine <-> UDP-N-acetylmuramoyl-L-alanyl-gamma-D-glutamyl-L-lysyl-D-alanyl-D-alanine(3-) + H2O | intracellular | 3.4.17.14 | - | -
MNXR26369_i | H(+) + UDP-N-acetylmuramoyl-L-alanyl-gamma-D-glutamyl-L-lysyl-D-alanyl-D-alanine(3-) + ADP + phosphate <-> ATP + D-alanyl-D-alanine + UDP-N-acetylmuramoyl-L-alanyl-D-gamma-glutamyl-L-lysine(3-) | intracellular | 6.3.2.10 | MetaCyc_GHO7_269_MONOMER or MetaCyc_GHO7_2089_MONOMER | -
MNXR36198_i | UDP-N-acetylmuramoyl-L-alanyl-gamma-D-glutamyl-L-lysyl-D-alanyl-D-alanine(3-) + ditrans,octacis-undecaprenyl phosphate <-> undecaprenyldiphosphonato-N-acetylmuramoyl-L-alanyl-D-gamma-glutamyl-L-lysyl-D-alanyl-D-alanine + UMP(2-) | intracellular | 2.7.8.13 | MetaCyc_GHO7_3796_MONOMER | -
MNXR37391_i | ditrans,octacis-undecaprenyl phosphate + UDP-N-acetylmuramoyl-L-alanyl-γ-D-glutamyl-L-lysyl-D-alanine <-> N-acetylmuramoyl-L-alanyl-γ-D-glutamyl-L-lysyl- D-alanyl-diphosphoundecaprenol + UMP(2-) | intracellular | 2.7.8.13 | MetaCyc_GHO7_3796_MONOMER | -
MNXR62354_i | H(+) + N-acetylmuramoyl-L-alanyl-D-glutamyl-L-lysyl-D-alanine-diphosphoundecaprenyl-N-acetylglucosamine + UDP <-> N-acetylmuramoyl-L-alanyl-γ-D-glutamyl-L-lysyl- D-alanyl-diphosphoundecaprenol + UDP-N-acetyl-alpha-D-glucosamine(2-) | intracellular | 2.4.1.227 | MetaCyc_GHO7_3793_MONOMER or MetaCyc_GHO7_4135_MONOMER | -
MNXR62270_i | H(+) + N-acetylglucosamine--N-acetylmuramyl-(pentapeptide) pyrophosphoryl-decaprenol + UDP <-> N-acetylmuramoyl-pentapeptide-diphospho-decaprenol + UDP-N-acetyl-alpha-D-glucosamine(2-) | intracellular | 2.4.1.227 | MetaCyc_GHO7_3793_MONOMER or MetaCyc_GHO7_4135_MONOMER | -
MNXR62269_i | UDP-N-acetylmuramoyl-L-alanyl-D-glutamyl-6-carboxy-L-lysyl-D-alanyl-D-alanine + trans,octacis-decaprenyl phosphate <-> N-acetylmuramoyl-pentapeptide-diphospho-decaprenol + UMP(2-) | intracellular | 2.7.8.- | MetaCyc_GHO7_3796_MONOMER | -
MNXR61617_i | UMP(2-) + α-D-galactosyl-diphosphoundecaprenol <-> ditrans,octacis-undecaprenyl phosphate + UDP-alpha-D-galactose | intracellular | 2.7.8.6 | MetaCyc_GHO7_1594_MONOMER | -
RXN-14025 | UMP(2-) + H2O <-> uridine + phosphate | intracellular | - | - | -
MNXR21182_i | 4 H2O + 2 a peptidoglycan dimer (mycobacteria) <-> H(+) + a peptidoglycan with D,D cross-links (mycobacteria) + 4 D-alanine zwitterion + ω, mono-trans,octa-cis-decaprenyl diphosphate | intracellular | - | MetaCyc_GHO7_1463_MONOMER | -
MNXR21372_i | H(+) + ω, mono-trans,octa-cis-decaprenyl diphosphate + a peptidoglycan dimer (mycobacteria) <-> 2 N-acetylglucosamine--N-acetylmuramyl-(pentapeptide) pyrophosphoryl-decaprenol | intracellular | 2.4.1.- | MetaCyc_GHO7_1463_MONOMER | -
MNXR21181_i | 4 H2O + 2 a peptidoglycan dimer (mycobacteria) <-> H(+) + a peptidoglycan with L,D cross-links (mycobacteria) + 4 D-alanine zwitterion + ω, mono-trans,octa-cis-decaprenyl diphosphate | intracellular | - | - | -
MNXR26737_i | H2O + L-alanyl-gamma-D-glutamyl-meso-diaminopimelate-D-alanine <-> L-alanyl-gamma-D-glutamyl-meso-diaminopimelate + D-alanine zwitterion | intracellular | 3.4.17.13 | MetaCyc_GHO7_3149_MONOMER or MetaCyc_GHO7_5255_MONOMER | -
MNXR19855_i | D-alanine zwitterion + N-Acetyl-D-glucosaminyl-N-acetylmuramoyl-L-Ala-D-glutamyl-6-carboxy-L-lysine <-> N-Acetyl-D-glucosaminyl-N-acetylmuramoyl-L-Ala-D-glutamyl-6-carboxy-L-lysyl-D-alanine + H2O | intracellular | 3.4.17.13 | MetaCyc_GHO7_3149_MONOMER or MetaCyc_GHO7_5255_MONOMER | -
MNXR1423_i: D-alanine:oxygen oxidoreductase (deaminating) | NH4(+) + hydrogen peroxide + pyruvate <-> D-alanine zwitterion + H2O + dioxygen | intracellular | 1.4.3.19, 1.4.3.3 | MetaCyc_GHO7_741_MONOMER | -
MNXR37809_i | 2 H(+) + dioxygen + L-tryptophan zwitterion <-> N-formylkynurenine | intracellular | 1.13.11.11, 1.13.11.52 | MetaCyc_GHO7_2660_MONOMER or MetaCyc_GHO7_2661_MONOMER | -
MNXR37029_i | H2O + N-formylkynurenine <-> 3 H(+) + L-kynurenine zwitterion + formate | intracellular | 3.5.1.9 | MetaCyc_GHO7_2662_MONOMER | -
MNXR2552_i: glycinamide ribonucleotide transformylase | H(+) + N(2)-formyl-N(1)-(5-phospho-D-ribosyl)glycinamide(2-) + ADP + phosphate <-> ATP + formate + N(1)-(5-phospho-D-ribosyl)glycinamide(1-) | intracellular | 2.1.2.- | - | -
MNXR22734_i | ADP + an N10-formyl-tetrahydrofolate + phosphate <-> a tetrahydrofolate-glutamate + ATP + formate | intracellular | 6.3.4.3 | MetaCyc_GHO7_2024_MONOMER | -
MNXR37108_i | a tetrahydrofolate-glutamate + ATP + L-glutamate <-> a tetrahydrofolate-glutamate + ADP + phosphate | intracellular | 6.3.2.17 | MetaCyc_GHO7_4357_MONOMER | -
MNXR55407_i | H(+) + butanal + H2O + flavin mononucleotide + HSO(3)(-) <-> FMNH2 + dioxygen + butane-1-sulfonate | intracellular | 1.14.14.5 | MetaCyc_GHO7_2816_MONOMER | -
MNXR55404_i | H(+) + H2O + glycolaldehyde + flavin mononucleotide + HSO(3)(-) <-> 2-hydroxyethane-1-sulfonate + FMNH2 + dioxygen | intracellular | 1.14.14.5 | MetaCyc_GHO7_2816_MONOMER | -
MNXR62280_i | H2O + dioxygen + 5-MeOT <-> NH4(+) + hydrogen peroxide + 5-methoxyindoleacetaldehyde | intracellular | 1.4.3.4 | MetaCyc_GHO7_1862_MONOMER or MetaCyc_GHO7_1944_MONOMER | -
RXN-14033 | alpha-aminobutyric acid + H2O <-> 2-oxobutanoate + NH4(+) + 2 H(+) | intracellular | - | MetaCyc_GHO7_4147_MONOMER or MetaCyc_GHO7_4551_MONOMER or MetaCyc_GHO7_4332_MONOMER or MetaCyc_GHO7_4557_MONOMER | -
MNXR56533_i: Blasticidin-S aminohydrolase | H(+) + H2O + blasticidin S(1+) <-> NH4(+) + Deaminohydroxyblasticidin S | intracellular | 3.5.4.23 | MetaCyc_GHO7_3516_MONOMER | -
MNXR21404_i | H(+) + N-acetylmuramoyl-L-alanyl-D-glutamyl-L-lysyl-D-alanine-diphosphoundecaprenyl-N-acetylglucosamine + NH4(+) <-> H(+) + N-acetylmuramoyl-L-alanyl-D-isoglutaminyl-L-lysyl-D-alanyl-diphosphoundecaprenyl-N-acetylglucosamine + H2O | intracellular | - | - | -
MNXR21403_i | H(+) + N-acetylmuramoyl-L-alanyl-D-isoglutaminyl-N-(β-D-asparatyl)-L-lysyl-D-alanine-diphosphoundecaprenyl-N-acetylglucosamine + ADP + phosphate <-> N-acetylmuramoyl-L-alanyl-D-isoglutaminyl-L-lysyl-D-alanyl-diphosphoundecaprenyl-N-acetylglucosamine + ATP + D-aspartate(1-) | intracellular | 6.3.1.12 | - | -
MNXR37222_i | 4 H(+) + H2O + 4 porphobilinogen(1-) <-> 4 H(+) + 4 NH4(+) + hydroxymethylbilane | intracellular | 2.5.1.61 | MetaCyc_GHO7_4364_MONOMER | -
MNXR32575_i | H2O + uroporphyrinogen III(8-) <-> hydroxymethylbilane | intracellular | 4.2.1.75 | MetaCyc_GHO7_4363_MONOMER | -
MNXR62931_i | H(+) + 2-iminoacetate + H2O <-> NH4(+) + glyoxylate | intracellular | 1.4.3.19 | - | -
MNXR8030_i: N-ethylglycine:oxygen oxidoreductase (deaminating) | H2O + N-ethylglycine zwitterion + dioxygen <-> hydrogen peroxide + glyoxylate + ethylamine | intracellular | 1.4.3.19 | MetaCyc_GHO7_741_MONOMER | -
MNXR8029_i: sarcosine:oxygen oxidoreductase (deaminating) | H2O + sarcosine + dioxygen <-> hydrogen peroxide + methylammonium + glyoxylate | intracellular | 1.4.3.19 | MetaCyc_GHO7_741_MONOMER | -
MNXR3074_i | D-threo-isocitrate(3-) <-> succinate(2-) + glyoxylate | intracellular | 4.1.3.1 | MetaCyc_GHO7_1137_MONOMER | -